Geraniol degradation in Liquorilactobacillus cacaonum DSM 21116
Subsystem of Lactobacillus cacaonum DSM 21116 (Tjmoutinho/Lactobacillus), a genome-scale metabolic model of Liquorilactobacillus cacaonum DSM 21116. It holds 3 reactions and 1 gene.
The model file names no subsystems; reactions are grouped by the subsystem or pathway that their identifiers have in BiGG, VMH, KEGG or MetaCyc, so a group may be only a fragment of its pathway.

reaction | equation | compartment | EC | gene rule | PMID
rxn07875 | H2O + NAD + Geranial ⇌ NADH + 2 H+ + Geranic acid | cytosol | 1.2.1.-, 1.2.1.86 | 1423729_._3_._peg_._768 | -
rxn07876 | H2O + NAD + (R)-(+)-Citronellal ⇌ NADH + 2 H+ + Citronellate | cytosol | 1.2.1.- | 1423729_._3_._peg_._768 | -
rxn07885 | H2O + NAD + (S)-(-)-Citronellal ⇌ NADH + 2 H+ + Citronellate | cytosol | 1.2.1.- | 1423729_._3_._peg_._768 | -